Path2Models BMID000000142362: Glycerolipid metabolism
Organism: Neisseria meningitidis serogroup B / serotype 15 (strain H44/76)
5 reactions and 6 genes.
The model assigns no subsystems; reactions are grouped by the KEGG pathway of their KEGG reaction, so a group may be only a fragment of its pathway. Arrows are two-way because the pipeline did not curate directions.

reaction | equation | compartment | EC | gene rule | PMID
ATP:(R)-glycerate 3-phosphotransferase | H(+) + 3-phospho-D-glycerate + ADP <-> D-glycerate + ATP | intracellular | 2.7.1.31 | NMBH4476_0944 | -
acyl-CoA:1-acyl-sn-glycerol-3-phosphate 2-O-acyltransferase | a 1,2-diacylglycerol-3-phosphate + CoA <-> 1-acyl-sn-glycerol 3-phosphate + acyl-CoA | intracellular | 2.3.1.51 | NMBH4476_0920 or NMBH4476_1976 | -
acyl-CoA:sn-glycerol-3-phosphate 1-O-acyltransferase | CoA + 1-acyl-sn-glycerol 3-phosphate <-> acyl-CoA + sn-glycerol 3-phosphate(2-) | intracellular | 2.3.1.15 | NMBH4476_1110 or NMBH4476_1853 | -
ATP:1,2-diacylglycerol 3-phosphotransferase | H(+) + a 1,2-diacylglycerol-3-phosphate + ADP <-> ATP + 1,2-diacyl-sn-glycerol | intracellular | 2.7.1.107 | NMBH4476_0673 | -
1,2-diacyl-sn-glycerol 3-phosphate phosphohydrolase | 1,2-diacyl-sn-glycerol + phosphate <-> a 1,2-diacylglycerol-3-phosphate + H2O | intracellular | 3.1.3.4, 3.1.3.81 | NMBH4476_0673 | -